A KEGG organism pathway
Organism: Methylomonas sp. LL1 (Prokaryotes > Bacteria > other Gammaproteobacteria > Methylomonas)
Projected from a reference pathway through KEGG orthologs, so not all of it need apply to this organism.

[Reactions]
- Daidzin => Daidzein. Daidzin + H2O <=> Daidzein + beta-D-Glucose (R13051, EC 3.2.1.21). Catalysed by beta-glucosidase: IVG45_13375.
- Genistin => Genistein. Genistin + H2O <=> Genistein + beta-D-Glucose (R13052, EC 3.2.1.21). Catalysed by beta-glucosidase: IVG45_13375.
- Isoquercitrin => Quercetin. Isoquercitrin + H2O <=> Quercetin + beta-D-Glucose (R13065, EC 3.2.1.21). Catalysed by beta-glucosidase: IVG45_13375.
- Naringenin 7-O-beta-D-glucoside => Naringenin. Naringenin 7-O-beta-D-glucoside + H2O <=> Naringenin + beta-D-Glucose (R13081, EC 3.2.1.21). Catalysed by beta-glucosidase: IVG45_13375.

Name of this pathway: Degradation of flavonoids - Methylomonas sp. LL1
KEGG pathway mell00946
Class: Metabolism > Biosynthesis of other secondary metabolites
